KBase model GCF_000012485.1: Peptidoglycan biosynthesis
Organism: Pelodictyon luteolum DSM 273
5 reactions and 3 genes.
The model file names no subsystems; reactions are grouped by the subsystem or pathway that their identifiers have in BiGG, VMH, KEGG or MetaCyc, so a group may be only a fragment of its pathway.

1. Undecaprenyl-diphosphate phosphohydrolase, EC 3.6.1.27
   H2O + Bactoprenyl diphosphate => Phosphate + 2 H+ + Undecaprenylphosphate  (cytosol)
   Genes: PLUT_RS02305

2. UDPMurAc(oyl-L-Ala-D-gamma-Glu-L-Lys-D-Ala-D-Ala):undecaprenyl-phosphate phospho-N-acetylmuramoyl-pentapeptide-transferase, EC 2.7.8.13
   Undecaprenylphosphate + UDPMurAc(oyl-L-Ala-D-gamma-Glu-L-Lys-D-Ala-D-Ala) <=> UMP + MurAc(oyl-L-Ala-D-gamma-Glu-L-Lys-D-Ala-D-Ala)-diphospho- undecaprenol  (cytosol)
   Genes: PLUT_RS10915

3. UDP-N-acetylmuramoyl-L-alanyl-gamma-D-glutamyl-meso-2,6-diaminopimeloyl-D-alanyl-D-alanine:undecaprenyl-phosphate phospho-N-acetylmuramoyl-pentapeptide-transferase, EC 2.7.8.13
   Undecaprenylphosphate + UDP-N-acetylmuramoyl-L-alanyl-D-glutamyl-6-carboxy-L-lysyl-D-alanyl- D-alanine <=> UMP + Undecaprenyl-diphospho-N-acetylmuramoyl-L-alanyl-D-glutamyl-meso-2-6-diaminopimeloyl-D-alanyl-D-alanine  (cytosol)
   Genes: PLUT_RS10915

4. UDP-N-acetyl-D-glucosamine:undecaprenyl-diphospho-N-acetylmuramoyl-L-alanyl-gamma-D-glutamyl-meso-2,6-diaminopimeloyl-D-alanyl-D-alanine 4-beta-N-acetylglucosaminlytransferase, EC 2.4.1.227
   UDP-N-acetylglucosamine + Undecaprenyl-diphospho-N-acetylmuramoyl-L-alanyl-D-glutamyl-meso-2-6-diaminopimeloyl-D-alanyl-D-alanine <=> UDP + Undecaprenyl-diphospho-N-acetylmuramoyl--N-acetylglucosamine-L-ala-D-glu-meso-2-6-diaminopimeloyl-D-ala-D-ala  (cytosol)
   Genes: PLUT_RS10900

5. UDP-N-acetyl-D-glucosamine:N-acetyl-alpha-D-muramyl(oyl-L-Ala-gamma-D-Glu-L-Lys-D-Ala-D-Ala)-diphosphoundecaprenol 4-beta-N-acetylglucosaminlytransferase, EC 2.4.1.227
   UDP-N-acetylglucosamine + MurAc(oyl-L-Ala-D-gamma-Glu-L-Lys-D-Ala-D-Ala)-diphospho- undecaprenol <=> UDP + Undecaprenyl-diphospho-N-acetylmuramoyl-(N-acetylglucosamine)-L-alanyl-gamma-D-glutamyl-L-lysyl-D-alanyl-D-alanine  (cytosol)
   Genes: PLUT_RS10900